Terpenoid backbone biosynthesis in Limosilactobacillus mucosae
Subsystem of Lactobacillus mucosae strain KHPC15 (Tjmoutinho/Lactobacillus), a genome-scale metabolic model of Limosilactobacillus mucosae. It holds 9 reactions and 10 genes.
The model file names no subsystems; reactions are grouped by the subsystem or pathway that their identifiers have in BiGG, VMH, KEGG or MetaCyc, so a group may be only a fragment of its pathway.

1. ATP:(R)-mevalonate 5-phosphotransferase (rxn01607_c), EC 2.7.1.36
   ATP + Mevalonic acid <-> ADP + H+ + 5-phosphomevalonate  (cytosol)
   Genes: 97478_._22_._peg_._758 or (97478_._22_._peg_._1544 or 97478_._22_._peg_._448 or 97478_._22_._peg_._766)

2. ATP:(R)-5-phosphomevalonate phosphotransferase (rxn02322_c), EC 2.7.4.2
   ATP + H+ + 5-phosphomevalonate <-> ADP + 5-diphosphomevalonate  (cytosol)
   Genes: 97478_._22_._peg_._760

3. ATP:(R)-5-diphosphomevalonate carboxy-lyase (adding ATP; isopentenyl-diphosphate-forming) (rxn00829_c), EC 4.1.1.33
   ATP + 5-diphosphomevalonate -> ADP + Phosphate + CO2 + Isopentenyldiphosphate  (cytosol)
   Genes: 97478_._22_._peg_._759

4. Isopentenyl-diphosphate delta3-delta2-isomerase (rxn00830_c), EC 5.3.3.2
   Isopentenyldiphosphate <-> DMAPP  (cytosol)
   Genes: 97478_._22_._peg_._761

5. Dimethylallyl-diphosphate:isopentenyl-diphosphate (rxn01213_c), EC 2.5.1.1
   Isopentenyldiphosphate + DMAPP -> PPi + H+ + Geranyldiphosphate  (cytosol)
   Genes: 97478_._22_._peg_._76

6. Geranyl-diphosphate:isopentenyl-diphosphate geranyltrans-transferase (rxn01466_c), EC 2.5.1.10
   Isopentenyldiphosphate + Geranyldiphosphate -> PPi + H+ + Farnesyldiphosphate  (cytosol)
   Genes: 97478_._22_._peg_._76 or 97478_._22_._peg_._76

7. Undecaprenyl diphosphate synthase (rxn09345_c), EC 2.5.1.31
   8 Isopentenyldiphosphate + Farnesyldiphosphate <-> 8 PPi + 8 H+ + Bactoprenyl diphosphate  (cytosol)
   Genes: 97478_._22_._peg_._639

8. (2E,6E)-farnesyl-diphosphate:isopentenyl-diphosphate farnesyltranstransferase (adding 3 isopentenyl units) (rxn13477_c), EC 2.5.1.83
   3 Isopentenyldiphosphate + Farnesyldiphosphate -> 3 PPi + 3 H+ + all-trans-Hexaprenyl diphosphate  (cytosol)

9. (R)-Mevalonate:NAD+ oxidoreductase (CoA-acetylating) (rxn01500_c), EC 1.1.1.88
   2 NAD + CoA + Mevalonic acid <-> 2 NADH + 2 H+ + HMG-CoA  (cytosol)
   Genes: 97478_._22_._peg_._694